Pantothenate and CoA biosynthesis in Corynebacterium aurimucosum (strain ATCC 700975 / DSM 44827 / CN-1)
Subsystem of Path2Models BMID000000141198, a genome-scale metabolic model of Corynebacterium aurimucosum (strain ATCC 700975 / DSM 44827 / CN-1). It holds 22 reactions and 34 genes.
The model assigns no subsystems; reactions are grouped by the KEGG pathway of their KEGG reaction, so a group may be only a fragment of its pathway. Arrows are two-way because the pipeline did not curate directions.

- H(+) + 2 pyruvate ⇌ CO(2) + 2-acetyllactate in the intracellular. pyruvate:pyruvate acetaldehydetransferase (decarboxylating) (EC 2.2.1.6, 4.1.3.18), encoded by CAURI_RS03460 or CAURI_RS05900 or ilvN or MetaCyc_GMCS_99_MONOMER or MetaCyc_GMCS_342_MONOMER or MetaCyc_GMCS_343_MONOMER.
- H(+) + 2-acetyllactate + NADPH ⇌ NADP(+) + 2,3-dihydroxy-3-methylbutanoate in the intracellular. 2,3-Dihydroxy-3-methylbutanoate:NADP+ oxidoreductase (isomerizing) (EC 1.1.1.86), encoded by ilvC or MetaCyc_GMCS_341_MONOMER.
- 2,3-dihydroxy-3-methylbutanoate ⇌ H2O + 3-methyl-2-oxobutanoate in the intracellular. 2,3-Dihydroxy-3-methylbutanoate hydro-lyase (EC 4.2.1.9), encoded by ilvD or MetaCyc_GMCS_345_MONOMER.
- 3-methyl-2-oxobutanoate + L-glutamate ⇌ L-valine zwitterion + 2-oxoglutarate in the intracellular. L-Valine:2-oxoglutarate aminotransferase (EC 2.6.1.42, 2.6.1.6), encoded by CAURI_RS08880 or CAURI_RS12240 or MetaCyc_GMCS_685_MONOMER.
- (6R)-5,10-methylenetetrahydrofolate + H2O + 3-methyl-2-oxobutanoate ⇌ (6S)-5,6,7,8-tetrahydrofolate + 2-dehydropantoate in the intracellular. 5,10-Methylenetetrahydrofolate:3-methyl-2-oxobutanoate hydroxymethyltransferase (EC 2.1.2.11), encoded by panB or MetaCyc_GMCS_386_MONOMER.
- H(+) + NADPH + 2-dehydropantoate ⇌ NADP(+) + (R)-pantoate in the intracellular. (R)-Pantoate:NADP+ 2-oxidoreductase (EC 1.1.1.169), encoded by CAURI_RS11715 or MetaCyc_GMCS_1699_MONOMER.
- H(+) + uracil + NADPH ⇌ NADP(+) + 5,6-dihydrouracil in the intracellular. 5,6-Dihydrouracil:NADP+ oxidoreductase (EC 1.3.1.1, 1.3.1.2), no gene assigned.
- H2O + 5,6-dihydrouracil ⇌ H(+) + N-carbamoyl-beta-alaninate in the intracellular. 5,6-Dihydrouracil amidohydrolase (EC 3.5.2.2), encoded by MetaCyc_GMCS_292_MONOMER.
- 2 H(+) + H2O + N-carbamoyl-beta-alaninate ⇌ CO(2) + beta-alanine zwitterion + NH4(+) in the intracellular. N-Carbamoyl-beta-alanine amidohydrolase (EC 3.5.1.6), encoded by MetaCyc_GMCS_124_MONOMER.
- H(+) + diphosphate(3-) + AMP + (R)-pantothenate ⇌ beta-alanine zwitterion + ATP + (R)-pantoate in the intracellular. (R)-Pantoate:beta-alanine ligase (AMP-forming) (EC 6.3.2.1), encoded by panC or CAURI_RS11720 or MetaCyc_GMCS_1698_MONOMER or MetaCyc_GMCS_387_MONOMER.
- H2O + (R)-pantothenate ⇌ beta-alanine zwitterion + (R)-pantoate in the intracellular. Pantothenate amidohydrolase (EC 3.5.1.22), encoded by panC or CAURI_RS11720.
- H(+) + N-[(R)-4-phosphonatopantothenoyl]-L-cysteinate ⇌ CO(2) + D-pantetheine 4'-phosphate in the intracellular. N-[(R)-4'-Phosphopantothenoyl]-L-cysteine carboxy-lyase (EC 4.1.1.36), encoded by coaBC or MetaCyc_GMCS_285_MONOMER.
- H(+) + D-pantetheine 4'-phosphate + ADP ⇌ pantetheine + ATP in the intracellular. ATP:pantothenate 4'-phosphotransferase (EC 2.7.1.33, 2.7.1.34), encoded by coaA.
- H(+) + ATP + D-pantetheine 4'-phosphate ⇌ diphosphate(3-) + 3'-dephospho-CoA(2-) in the intracellular. ATP:pantetheine-4'-phosphate adenylyltransferase (EC 2.7.7.3), encoded by coaD or MetaCyc_GMCS_302_MONOMER.
- H(+) + CoA + ADP ⇌ ATP + 3'-dephospho-CoA(2-) in the intracellular. ATP:dephospho-CoA 3'-phosphotransferase (EC 2.7.1.24), encoded by coaE or MetaCyc_GMCS_701_MONOMER.
- H2O + 3'-dephospho-CoA(2-) ⇌ 2 H(+) + AMP + D-pantetheine 4'-phosphate in the intracellular. Dephospho-CoA nucleotidohydrolase (EC 3.6.1.9), encoded by coaD.
- H2O + holo-[acyl-carrier protein] ⇌ apo-[acyl-carrier protein] + D-pantetheine 4'-phosphate in the intracellular. [Acyl-carrier-protein] 4'-pantetheine-phosphohydrolase (EC 3.1.4.14), no gene assigned.
- CoA + apo-[acyl-carrier protein] ⇌ adenosine 3',5'-bisphosphate + holo-[acyl-carrier protein] in the intracellular. CoA:apo-[acyl-carrier-protein] pantetheinephosphotransferase (EC 2.7.8.-, 2.7.8.7), encoded by acpS or MetaCyc_GMCS_489_MONOMER or MetaCyc_GMCS_1255_MONOMER.
- H(+) + diphosphate(3-) + AMP + N-[(R)-4-phosphonatopantothenoyl]-L-cysteinate ⇌ ATP + (R)-4'-phosphopantothenate + L-cysteine zwitterion in the intracellular. (R)-4'-Phosphopantothenate:L-cysteine ligase (EC 6.3.2.5), encoded by coaBC.
- (R)-4'-phosphopantothenate + L-cysteine zwitterion + CTP(3-) ⇌ H(+) + diphosphate(3-) + CMP + N-[(R)-4-phosphonatopantothenoyl]-L-cysteinate in the intracellular. (R)-4'-Phosphopantothenate:L-cysteine ligase (EC 6.3.2.5), encoded by coaBC or MetaCyc_GMCS_285_MONOMER.
- H(+) + N-[(R)-4-phosphonatopantothenoyl]-L-cysteinate + ADP ⇌ ATP + N-[(R)-pantothenoyl]-L-cysteinate in the intracellular. ATP:pantothenate 4'-phosphotransferase (EC 2.7.1.33), encoded by coaA.
- H(+) + (R)-4'-phosphopantothenate + ADP ⇌ ATP + (R)-pantothenate in the intracellular. ATP:pantothenate 4'-phosphotransferase (EC 2.7.1.33), encoded by coaA or MetaCyc_GMCS_1809_MONOMER.